AGORA2 Clostridium bolteae 90B8: Caffeine metabolism
Organism: Clostridium bolteae 90B8
4 reactions and 1 gene.

1. 1,7-dimethylxanthine:oxygen oxidoreductase
   Water + O2 + Paraxanthine -> 1,7-Dimethyluric acid + Hydrogen peroxide  (cytosol)
   Genes: WP_002569873.1

2. 1-methylxanthine:oxygen oxidoreductase
   1-Methylxanthine + Water + O2 -> 1-Methyluric acid + Hydrogen peroxide  (cytosol)
   Genes: WP_002569873.1

3. 3,7-dimethylxanthine:oxygen oxidoreductase
   3,7-Dimethylxanthine + Water + O2 -> 3,7-Dimethyluric acid + Hydrogen peroxide  (cytosol)
   Genes: WP_002569873.1

4. 7-methylxanthine:oxygen oxidoreductase
   7-Methylxanthine + Water + O2 -> 7-Methyluric acid + Hydrogen peroxide  (cytosol)
   Genes: WP_002569873.1